filtered-Reactions.tbl (DriesClose/Validation-PaRMMoSaHN): estradiol biosynthesis I (via estrone)
Organism: an organism or community that the file does not name
6 reactions and 1 gene.

reaction | equation | compartment | EC | gene rule | PMID
Estradiol-17beta:NAD+ 17-oxidoreductase | NAD + Estradiol <=> H+ + NADH + Estrone | cytosol | 1.1.1.62 | MAHDIM_00735 | -
Estradiol-17beta:NADP+ 17-oxidoreductase | NADP + Estradiol <=> H+ + NADPH + Estrone | cytosol | 1.1.1.62 | MAHDIM_00735 | -
Estriol:NAD+ 17-oxidoreductase | NAD + Estriol <=> H+ + NADH + 16alpha-Hydroxyestrone | cytosol | 1.1.1.62 | MAHDIM_00735 | -
Estriol:NADP+ 17-oxidoreductase | NADP + Estriol <=> H+ + NADPH + 16alpha-Hydroxyestrone | cytosol | 1.1.1.62 | MAHDIM_00735 | -
11beta,17beta-dihydroxy-4-androsten-3-one:NAD+ 17-oxidoreductase | NAD + 11beta-Hydroxytestosterone <=> H+ + NADH + 4-Androsten-11beta-ol-3,17-dione | cytosol | 1.1.1.62 | MAHDIM_00735 | -
11beta,17beta-dihydroxy-4-androsten-3-one:NADP+ 17-oxidoreductase | NADP + 11beta-Hydroxytestosterone <=> H+ + NADPH + 4-Androsten-11beta-ol-3,17-dione | cytosol | 1.1.1.62 | MAHDIM_00735 | -